5-aminoimidazole ribonucleotide biosynthesis II in an organism or community that the file does not name
Subsystem of MAG4 (Sahak212/metabolic_models), a genome-scale metabolic model of an organism or community that the file does not name. It holds 4 reactions and 5 genes.

- H2O + L-Glutamine + PRPP => PPi + H+ + L-Glutamate + 5-Phosphoribosylamine in the cytosol. 5-phosphoribosylamine:diphosphate phospho-alpha-D-ribosyltransferase (glutamate-amidating) (EC 2.4.2.14), encoded by contig_4_294142_292850.
- ATP + Glycine + 5-Phosphoribosylamine => Phosphate + H+ + ADP + GAR in the cytosol. 5-Phospho-D-ribosylamine:glycine ligase (ADP-forming) (EC 6.3.4.13, 6.3.1.3), encoded by contig_4_1075866_1074604.
- H2O + ATP + L-Glutamine + N-Formyl-GAR => Phosphate + H+ + ADP + L-Glutamate + 5'-Phosphoribosylformylglycinamidine in the cytosol. 5'-Phosphoribosylformylglycinamide:L-glutamine amido-ligase (ADP-forming) (EC 6.3.5.3), encoded by contig_4_185862_188156 and contig_4_188156_188932.
- ATP + 5'-Phosphoribosylformylglycinamidine => Phosphate + H+ + ADP + AIR in the cytosol. 2-(Formamido)-N1-(5-phosphoribosyl)acetamidine cyclo-ligase (ADP-forming) (EC 6.3.3.1), encoded by contig_4_1079285_1078269.